MegaModel for ASV00001 from 2 GCFs (ModelSEED/ProjectNotebooks): Citric Acid Cycle
Organism: an organism or community that the file does not name
8 reactions and 9 genes.
The model file names no subsystems; reactions are grouped by the subsystem or pathway that their identifiers have in BiGG, VMH, KEGG or MetaCyc, so a group may be only a fragment of its pathway.

reaction | equation | compartment | EC | gene rule | PMID
CITL: Citrate Lyase | Citrate → Acetate + Oxaloacetate | cytosol | 4.1.3.6 | ADH70_RS08760 or ADH70_RS08755 or ADH70_RS08765 | -
MDH: Malate Dehydrogenase | L-malate + NAD+ ⇌ H+ + NADH + Oxaloacetate | cytosol | 1.1.1.299, 1.1.1.37 | - | -
OAASr: Oxaloacetate synthase, reversible | Citrate + CoA + H+ ⇌ Acetyl-CoA + H2O + Oxaloacetate | cytosol | 2.3.3.1, 2.3.3.3, 4.1.3.7 | ADH70_RS01225 | -
PPCKr: phosphoenolpyruvate carboxykinase | ATP + Oxaloacetate ⇌ ADP + CO2 + Phosphoenolpyruvate | cytosol | 4.1.1.49 | ADH70_RS06830 | -
FRD2: fumarate reductase | Fumarate + Menaquinol 8 → Menaquinone 8 + Succinate | cytosol | 1.3.99.1 | - | -
SUCD1: succinate dehydrogenase | FAD + Succinate ⇌ FADH2 + Fumarate | cytosol | 1.3.5.2 | - | -
FRD3: fumarate reductase | 2-Demethylmenaquinol 8 + Fumarate → 2-Demethylmenaquinone 8 + Succinate | cytosol | 1.3.99.1 | - | -
FUM: Fumarase | Fumarate + H2O ⇌ L-malate | cytosol | 4.2.1.2 | ADH70_RS08725 or ADH70_RS15230 or ADH70_RS08720 or ADH70_RS15225 | -